Pathway: Metabolic pathways - Staphylococcus xylosus C2a (part 4 of 6)
KEGG pathway sxo01100
Organism: Staphylococcus xylosus C2a (Prokaryotes > Bacteria > Bacilli > Staphylococcus)
Projected from a reference pathway through KEGG orthologs, so not all of it need apply to this organism.

[Further reactions]
  (S)-3-Hydroxybutanoyl-CoA <=> Acetoacetyl-CoA. (S)-3-Hydroxybutanoyl-CoA + NAD+ <=> Acetoacetyl-CoA + NADH + H+ (R01975, EC 1.1.1.35). Catalysed by 3-hydroxyacyl-CoA dehydrogenase: SXYL_02653.
  Propenoyl-CoA <=> Propanoyl-CoA. Propanoyl-CoA + NADP+ <=> Propenoyl-CoA + NADPH + H+ (R00919, EC 1.3.1.-). Catalysed by acrylyl-CoA reductase (NADPH): SXYL_00573.
  Presqualene diphosphate <=> Squalene. Presqualene diphosphate + NADPH + H+ <=> Diphosphate + Squalene + NADP+ (R02872, EC 2.5.1.21). Catalysed by farnesyl-diphosphate farnesyltransferase: SXYL_01204.
  Catechol <=> 2-Hydroxymuconate semialdehyde. Catechol + Oxygen <=> 2-Hydroxymuconate semialdehyde (R00816, EC 1.13.11.2). Catalysed by catechol 2,3-dioxygenase: SXYL_00411, SXYL_01694.
  2-Hydroxymuconate <=> gamma-Oxalocrotonate (R03966, EC 5.3.2.6). Catalysed by 4-oxalocrotonate tautomerase: SXYL_01515.
  4-Methylcatechol <=> 2-Hydroxy-5-methyl-cis,cis-muconic semialdehyde. 4-Methylcatechol + Oxygen <=> 2-Hydroxy-5-methyl-cis,cis-muconic semialdehyde (R05295, EC 1.13.11.2). Catalysed by catechol 2,3-dioxygenase: SXYL_00411, SXYL_01694.
  2-Hydroxy-5-methyl-cis,cis-muconate <=> 2-Oxo-5-methyl-cis-muconate (R05389, EC 5.3.2.6). Catalysed by 4-oxalocrotonate tautomerase: SXYL_01515.
  3-Oxo-OPC8-CoA <=> OPC6-CoA. OPC6-CoA + Acetyl-CoA <=> CoA + 3-Oxo-OPC8-CoA (R07891, EC 2.3.1.16). Catalysed by acetyl-CoA acyltransferase: SXYL_02652.
  3-Oxo-OPC6-CoA <=> OPC4-CoA. OPC4-CoA + Acetyl-CoA <=> CoA + 3-Oxo-OPC6-CoA (R07895, EC 2.3.1.16). Catalysed by acetyl-CoA acyltransferase: SXYL_02652.
  3-Oxo-OPC4-CoA <=> (+)-7-Isojasmonic acid CoA. (+)-7-Isojasmonic acid CoA + Acetyl-CoA <=> CoA + 3-Oxo-OPC4-CoA (R07899, EC 2.3.1.16). Catalysed by acetyl-CoA acyltransferase: SXYL_02652.
  2-Oxoglutarate <=> L-Glutamate. L-Glutamate + NADP+ + H2O <=> 2-Oxoglutarate + Ammonia + NADPH + H+ (R00248, EC 1.4.1.13). Catalysed by glutamate synthase (NADPH) large chain: gltB (SXYL_02460); glutamate synthase (NADPH) small chain: gltD (SXYL_02459).
  D-Erythrose 4-phosphate + Glycerone phosphate <=> Sedoheptulose 1,7-bisphosphate. Sedoheptulose 1,7-bisphosphate <=> Glycerone phosphate + D-Erythrose 4-phosphate (R01829, EC 4.1.2.13). Catalysed by fructose-bisphosphate aldolase, class I: fda; fructose-bisphosphate aldolase, class II: fba.
  5'-Methylthioadenosine <=> 5-Methylthio-D-ribose. 5'-Methylthioadenosine + H2O <=> Adenine + 5-Methylthio-D-ribose (R01401, EC 3.2.2.9). Catalysed by adenosylhomocysteine nucleosidase: mtnN.
  5'-Methylthioadenosine <=> S-Methyl-5-thio-D-ribose 1-phosphate. 5'-Methylthioadenosine + Orthophosphate <=> Adenine + S-Methyl-5-thio-D-ribose 1-phosphate (R01402, EC 2.4.2.28). Catalysed by purine-nucleoside/S-methyl-5'-thioadenosine phosphorylase / adenosine deaminase: SXYL_01701.
  Sirohydrochlorin <=> Cobalt-sirohydrochlorin. Sirohydrochlorin + Cobalt ion <=> Cobalt-sirohydrochlorin + 2 H+ (R05807, EC 4.99.1.3). Catalysed by sirohydrochlorin cobaltochelatase: nirR (SXYL_00532).
  CTP + D-Ribitol 5-phosphate <=> CDP-ribitol. CTP + D-Ribitol 5-phosphate <=> Diphosphate + CDP-ribitol (R02921, EC 2.7.7.40). Catalysed by D-ribitol-5-phosphate cytidylyltransferase: ispD (SXYL_00385).
  5-Aminopentanoate <=> 5-Oxopentanoate. 5-Aminopentanoate + 2-Oxoglutarate <=> 5-Oxopentanoate + L-Glutamate (R02274, EC 2.6.1.48). Catalysed by 4-aminobutyrate aminotransferase / (S)-3-amino-2-methylpropionate transaminase / 5-aminovalerate transaminase: SXYL_00217.
  5-Oxopentanoate <=> Glutarate. 5-Oxopentanoate + NAD+ + H2O <=> Glutarate + NADH + H+ (R02401, EC 1.2.1.20). Catalysed by succinate-semialdehyde dehydrogenase / glutarate-semialdehyde dehydrogenase: gabD, SXYL_00218.
  Glutaryl-CoA <=> Crotonoyl-CoA. Glutaryl-CoA + Electron-transferring flavoprotein <=> Crotonoyl-CoA + Reduced electron-transferring flavoprotein + CO2 (R02488, EC 1.3.8.6). Catalysed by glutaryl-CoA dehydrogenase: SXYL_02654.
  Hydroxypyruvate <=> D-Glycerate. D-Glycerate + NAD+ <=> Hydroxypyruvate + NADH + H+ (R01388, EC 1.1.1.26). Catalysed by glyoxylate reductase: SXYL_01992.
  D-Glycerate <=> 2-Phospho-D-glycerate. D-Glycerate + ATP <=> 2-Phospho-D-glycerate + ADP (R08572, EC 2.7.1.165). Catalysed by glycerate 2-kinase: SXYL_00204, SXYL_02106.
  2-Phosphoglycolate <=> Glycolate. 2-Phosphoglycolate + H2O <=> Glycolate + Orthophosphate (R01334, EC 3.1.3.18). Catalysed by phosphoglycolate phosphatase: SXYL_02304.
  Uridine <=> alpha-D-Ribose 1-phosphate. Uridine + Orthophosphate <=> Uracil + alpha-D-Ribose 1-phosphate (R01876, EC 2.4.2.2). Catalysed by pyrimidine-nucleoside phosphorylase: pdp (SXYL_00796).
  Guanosine <=> alpha-D-Ribose 1-phosphate. Guanosine + Orthophosphate <=> Guanine + alpha-D-Ribose 1-phosphate (R02147, EC 2.4.2.1). Catalysed by purine-nucleoside phosphorylase: deoD (SXYL_00794); purine-nucleoside/S-methyl-5'-thioadenosine phosphorylase / adenosine deaminase: SXYL_01701.
  2-Methoxy-6-all-trans-polyprenyl-1,4-benzoquinol <=> 5-Methoxy-2-methyl-3-(all-trans-polyprenyl)benzene-1,4-diol. S-Adenosyl-L-methionine + 2-Methoxy-6-all-trans-polyprenyl-1,4-benzoquinol <=> S-Adenosyl-L-homocysteine + 5-Methoxy-2-methyl-3-(all-trans-polyprenyl)benzene-1,4-diol (R09737, EC 2.1.1.201). Catalysed by demethylmenaquinone methyltransferase / 2-methoxy-6-polyprenyl-1,4-benzoquinol methylase: ubiE.
  beta-D-Glucuronoside <=> D-Glucuronate. H2O + beta-D-Glucuronoside <=> D-Glucuronate + Alcohol (R01478, EC 3.2.1.31). Catalysed by beta-glucuronidase: gusA (SXYL_00445).
  Xylitol <=> D-Xylulose. Xylitol + NAD+ <=> D-Xylulose + NADH + H+ (R01896, EC 1.1.1.14). Catalysed by L-iditol 2-dehydrogenase: SXYL_00396.
  D-Xylulose <=> D-Xylulose 5-phosphate. ATP + D-Xylulose <=> ADP + D-Xylulose 5-phosphate (R01639, EC 2.7.1.17). Catalysed by xylulokinase: xylB (SXYL_00133), SXYL_00142, SXYL_00395.
  N-Succinyl-LL-2,6-diaminoheptanedioate <=> LL-2,6-Diaminoheptanedioate. N-Succinyl-LL-2,6-diaminoheptanedioate + H2O <=> Succinate + LL-2,6-Diaminoheptanedioate (R02734, EC 3.5.1.18). Catalysed by succinyl-diaminopimelate desuccinylase: SXYL_00109, SXYL_00242, dapE (SXYL_00377), SXYL_01114.
  (GlcA)2 (GlcNAc)1 (S)1 <=> (GlcA)1 (GlcNAc)1 (S)1. G13040 + H2O <=> G09660 + D-Glucuronate (R07818, EC 3.2.1.31). Catalysed by beta-glucuronidase: gusA.
  3-Oxoadipyl-CoA <=> Succinyl-CoA. Succinyl-CoA + Acetyl-CoA <=> CoA + 3-Oxoadipyl-CoA (R00829, EC 2.3.1.16). Catalysed by acetyl-CoA acyltransferase: SXYL_02652.
  Nicotinate D-ribonucleotide <=> Deamino-NAD+. ATP + Nicotinate D-ribonucleotide <=> Diphosphate + Deamino-NAD+ (R03005, EC 2.7.7.18). Catalysed by nicotinate-nucleotide adenylyltransferase: nadD (SXYL_01263).
  Deamino-NAD+ <=> NAD+. ATP + Deamino-NAD+ + Ammonia <=> AMP + Diphosphate + NAD+ (R00189, EC 6.3.1.5). Catalysed by NAD+ synthase: nadE (SXYL_00925).
  (Z)-But-2-ene-1,2,3-tricarboxylate <=> (2S,3R)-3-Hydroxybutane-1,2,3-tricarboxylate. (2S,3R)-3-Hydroxybutane-1,2,3-tricarboxylate <=> (Z)-But-2-ene-1,2,3-tricarboxylate + H2O (R04425, EC 4.2.1.99). Catalysed by aconitate hydratase A / 2-methylisocitrate dehydratase: acnA.
  L-Leucine <=> 4-Methyl-2-oxopentanoate. L-Leucine + 2-Oxoglutarate <=> 4-Methyl-2-oxopentanoate + L-Glutamate (R01090, EC 2.6.1.42). Catalysed by branched-chain amino acid aminotransferase: ilvE.
  4-Methyl-2-oxopentanoate + Thiamin diphosphate <=> 3-Methyl-1-hydroxybutyl-ThPP + CO2 (R07601, EC 1.2.4.4). Catalysed by 2-oxoisovalerate dehydrogenase E1 component subunit alpha: SXYL_01338; 2-oxoisovalerate dehydrogenase E1 component subunit beta: SXYL_01339.
  3-Methyl-1-hydroxybutyl-ThPP + Enzyme N6-(lipoyl)lysine <=> [Dihydrolipoyllysine-residue (2-methylpropanoyl)transferase] S-(3-methylbutanoyl)dihydrolipoyllysine + Thiamin diphosphate (R07602, EC 1.2.4.4). Catalysed by 2-oxoisovalerate dehydrogenase E1 component subunit alpha: SXYL_01338; 2-oxoisovalerate dehydrogenase E1 component subunit beta: SXYL_01339.
  [Dihydrolipoyllysine-residue (2-methylpropanoyl)transferase] S-(3-methylbutanoyl)dihydrolipoyllysine <=> 3-Methylbutanoyl-CoA + Enzyme N6-(dihydrolipoyl)lysine. 3-Methylbutanoyl-CoA + Enzyme N6-(dihydrolipoyl)lysine <=> CoA + [Dihydrolipoyllysine-residue (2-methylpropanoyl)transferase] S-(3-methylbutanoyl)dihydrolipoyllysine (R04097, EC 2.3.1.168). Catalysed by 2-oxoisovalerate dehydrogenase E2 component (dihydrolipoyl transacylase): SXYL_01340.
  D-Fructose 6-phosphate <=> D-Mannose 6-phosphate. D-Mannose 6-phosphate <=> D-Fructose 6-phosphate (R00772, EC 5.3.1.8). Catalysed by mannose-6-phosphate isomerase: manA1 (SXYL_00279), manA2 (SXYL_00787).
  4-(Cytidine 5'-diphospho)-2-C-methyl-D-erythritol <=> 2-Phospho-4-(cytidine 5'-diphospho)-2-C-methyl-D-erythritol. 4-(Cytidine 5'-diphospho)-2-C-methyl-D-erythritol + ATP <=> 2-Phospho-4-(cytidine 5'-diphospho)-2-C-methyl-D-erythritol + ADP (R05634, EC 2.7.1.148). Catalysed by 4-diphosphocytidyl-2-C-methyl-D-erythritol kinase: ispE (SXYL_02436).
  Anthraniloyl-CoA <=> 2-Methylquinolin-4-ol. Anthraniloyl-CoA + 2 Malonyl-CoA <=> 2-Methylquinolin-4-ol + 3 CO2 + 3 CoA (R12049, EC 2.3.1.-). Catalysed by acyl carrier protein: acpP (SXYL_01653).
  Indoleglycerol phosphate <=> Indole. Indoleglycerol phosphate <=> Indole + D-Glyceraldehyde 3-phosphate (R02340, EC 4.2.1.20). Catalysed by tryptophan synthase alpha chain: trpA; tryptophan synthase beta chain: trpB.
  Acetate <=> Acetyl-CoA. ATP + Acetate + CoA <=> AMP + Diphosphate + Acetyl-CoA (R00235, EC 6.2.1.1). Catalysed by acetyl-CoA synthetase: acsA (SXYL_01132), SXYL_02616.
  5,10-Methylenetetrahydrofolate <=> 5-Methyltetrahydrofolate. 5-Methyltetrahydrofolate + NAD+ <=> 5,10-Methylenetetrahydrofolate + NADH + H+ (R07168, EC 1.5.1.54). Catalysed by methionine synthase / methylenetetrahydrofolate reductase (NADH): SXYL_02643.
  Adenosine <=> Inosine. Adenosine + H2O <=> Inosine + Ammonia (R01560, EC 3.5.4.4). Catalysed by adenosine deaminase: add (SXYL_02628); purine-nucleoside/S-methyl-5'-thioadenosine phosphorylase / adenosine deaminase: SXYL_01701.
  Inosine <=> Hypoxanthine. Inosine + Orthophosphate <=> Hypoxanthine + alpha-D-Ribose 1-phosphate (R01863, EC 2.4.2.1). Catalysed by purine-nucleoside phosphorylase: deoD; purine-nucleoside/S-methyl-5'-thioadenosine phosphorylase / adenosine deaminase: SXYL_01701.
  Thiamin monophosphate <=> Thiamine. Thiamin monophosphate + H2O <=> Thiamine + Orthophosphate (R02135, EC 3.1.3.1, 3.1.3.100). Catalysed by alkaline phosphatase: phoB; ribosome biogenesis GTPase / thiamine phosphate phosphatase: rsgA (SXYL_01667).
  Thiamine <=> Thiamin diphosphate. ATP + Thiamine <=> AMP + Thiamin diphosphate (R00619, EC 2.7.6.2). Catalysed by thiamine pyrophosphokinase: SXYL_01665.
  2-trans,6-trans-Farnesal <=> Farnesoic acid. 2-trans,6-trans-Farnesal + NAD+ + H2O <=> Farnesoic acid + NADH + H+ (R08146, EC 1.2.1.3). Catalysed by aldehyde dehydrogenase (NAD+): SXYL_00811, SXYL_02614.
  3-Ureidopropionate <=> beta-Alanine. 3-Ureidopropionate + H2O <=> beta-Alanine + CO2 + Ammonia (R00905, EC 3.5.1.6). Catalysed by beta-ureidopropionase / N-carbamoyl-L-amino-acid hydrolase: amaB (SXYL_02497).
  (R)-3-Ureidoisobutyrate <=> (R)-3-Amino-2-methylpropanoate. (R)-3-Ureidoisobutyrate + H2O <=> (R)-3-Amino-2-methylpropanoate + CO2 + Ammonia (R04666, EC 3.5.1.6). Catalysed by beta-ureidopropionase / N-carbamoyl-L-amino-acid hydrolase: amaB.
  Dethiobiotin <=> Biotin. Dethiobiotin + Sulfur donor + 2 S-Adenosyl-L-methionine + 2 e- + 2 H+ <=> Biotin + 2 L-Methionine + 2 5'-Deoxyadenosine (R01078, EC 2.8.1.6). Catalysed by biotin synthase: bioB (SXYL_02609).
  (S)-Allantoin <=> Allantoate. (S)-Allantoin + H2O <=> Allantoate (R02425, EC 3.5.2.5). Catalysed by allantoinase: allB (SXYL_02507).
  L-Threonine <=> 2-Oxobutanoate. L-Threonine <=> 2-Oxobutanoate + Ammonia (R00996, EC 4.3.1.19). Catalysed by threonine dehydratase: ilvA (SXYL_00867).
  7,8-Dihydroneopterin 3'-triphosphate <=> 6-Pyruvoyltetrahydropterin. 7,8-Dihydroneopterin 3'-triphosphate <=> 6-Pyruvoyltetrahydropterin + Triphosphate (R04286, EC 4.2.3.12). Catalysed by 6-pyruvoyltetrahydropterin/6-carboxytetrahydropterin synthase: SXYL_00321, queD.
  Ammonia <=> L-Glutamine. ATP + L-Glutamate + Ammonia <=> ADP + Orthophosphate + L-Glutamine (R00253, EC 6.3.1.2). Catalysed by glutamine synthetase: SXYL_00107, glnA (SXYL_01568).
  (2R)-3-Sulfolactate <=> 3-Sulfopyruvate. (2R)-3-Sulfolactate + NAD+ <=> 3-Sulfopyruvate + NADH + H+ (R07136, EC 1.1.1.37). Catalysed by malate dehydrogenase: mdh.
  L-Arginine <=> L-Ornithine + Urea. L-Arginine + H2O <=> L-Ornithine + Urea (R00551, EC 3.5.3.1). Catalysed by arginase: arg (SXYL_00769).
  O-Phospho-L-homoserine <=> L-Threonine. O-Phospho-L-homoserine + H2O <=> L-Threonine + Orthophosphate (R01466, EC 4.2.3.1). Catalysed by threonine synthase: thrC (SXYL_01556).
  Ascorbate <=> L-Ascorbate 6-phosphate. Protein N(pi)-phospho-L-histidine + Ascorbate <=> Protein histidine + L-Ascorbate 6-phosphate (R07671, EC 2.7.1.194). Catalysed by ascorbate PTS system EIIA or EIIAB component: SXYL_00268; ascorbate PTS system EIIB component: SXYL_00269; ascorbate PTS system EIIC component: ulaA (SXYL_00270).
  L-Ribulose 5-phosphate <=> D-Xylulose 5-phosphate (R05850, EC 5.1.3.4). Catalysed by L-ribulose-5-phosphate 4-epimerase: araD (SXYL_00124).
  D-Galacturonate <=> D-Tagaturonate (R01983, EC 5.3.1.12). Catalysed by glucuronate isomerase: uxaC, uxaC2.
  Acetoacetate <=> (R)-3-Hydroxybutanoate. (R)-3-Hydroxybutanoate + NAD+ <=> Acetoacetate + NADH + H+ (R01361, EC 1.1.1.30). Catalysed by 3-hydroxybutyrate dehydrogenase: SXYL_02360.
  L-Serine <=> Pyruvate. L-Serine <=> Pyruvate + Ammonia (R00220, EC 4.3.1.17, 4.3.1.19). Catalysed by L-serine dehydratase: sdhA2 (SXYL_01660), sdhB2 (SXYL_01661), sdhA1 (SXYL_02528), sdhB1 (SXYL_02529); threonine dehydratase: ilvA.
  3-Aminopropanal <=> beta-Alanine. 3-Aminopropanal + NAD+ + H2O <=> beta-Alanine + NADH + H+ (R00904, EC 1.2.1.3). Catalysed by aldehyde dehydrogenase (NAD+): SXYL_00811, SXYL_02614.
  UDP-N-acetyl-2-amino-2-deoxy-D-glucuronate <=> UDP-2-acetamido-2-deoxy-alpha-D-ribo-hex-3-uluronate. UDP-N-acetyl-2-amino-2-deoxy-D-glucuronate + NAD+ <=> UDP-2-acetamido-2-deoxy-alpha-D-ribo-hex-3-uluronate + NADH + H+ (R10140, EC 1.1.1.335). Catalysed by UDP-N-acetyl-2-amino-2-deoxyglucuronate dehydrogenase: SXYL_01457.
  Decaprenol phosphate + UDP-N-acetyl-D-glucosamine <=> GlcNAc-pyrophosphoryldecaprenol. UDP-N-acetyl-D-glucosamine + Decaprenol phosphate <=> UMP + GlcNAc-pyrophosphoryldecaprenol (R12075, EC 2.7.8.35). Catalysed by UDP-GlcNAc:undecaprenyl-phosphate/decaprenyl-phosphate GlcNAc-1-phosphate transferase: SXYL_02101.
  1D-myo-Inositol 3-phosphate <=> myo-Inositol. 1D-myo-Inositol 3-phosphate + H2O <=> myo-Inositol + Orthophosphate (R01187, EC 3.1.3.25). Catalysed by myo-inositol-1(or 4)-monophosphatase: SXYL_00642, SXYL_01828.
  Agmatine <=> Putrescine. Agmatine + H2O <=> Putrescine + Urea (R01157, EC 3.5.3.11). Catalysed by agmatinase: SXYL_02327.
  N4-Acetylaminobutanal <=> 4-Acetamidobutanoate. N4-Acetylaminobutanal + NAD+ + H2O <=> 4-Acetamidobutanoate + NADH + H+ (R05050, EC 1.2.1.3). Catalysed by aldehyde dehydrogenase (NAD+): SXYL_00811, SXYL_02614.
  Serotonin <=> N-Acetylserotonin. Acetyl-CoA + Serotonin <=> CoA + N-Acetylserotonin (R02911, EC 2.3.1.87). Catalysed by aralkylamine N-acetyltransferase: SXYL_02546.
  1-Acyl-sn-glycerol 3-phosphate <=> Phosphatidate. Phosphatidate + CoA <=> 1-Acyl-sn-glycerol 3-phosphate + Acyl-CoA (R02241, EC 2.3.1.51). Catalysed by 1-acyl-sn-glycerol-3-phosphate acyltransferase: SXYL_01137.
  [Lipoyl-carrier protein E2]-N6-octanoyl-L-lysine <=> Enzyme N6-(dihydrolipoyl)lysine. [Lipoyl-carrier protein E2]-N6-octanoyl-L-lysine + [Fe-S] cluster scaffold protein carrying a [4Fe-4S]2+ cluster + 2 S-Adenosyl-L-methionine + 2 Reduced [2Fe-2S] ferredoxin + 8 H+ <=> Enzyme N6-(dihydrolipoyl)lysine + [Fe-S] cluster scaffold protein + 2 Hydrogen sulfide + 4 Fe2+ + 2 L-Methionine + 2 5'-Deoxyadenosine + 2 Oxidized [2Fe-2S] ferredoxin (R12423, EC 2.8.1.8). Catalysed by lipoyl synthase: lipA.
  2,5-Dioxopentanoate <=> 2-Oxoglutarate. 2,5-Dioxopentanoate + NADP+ + H2O <=> 2-Oxoglutarate + NADPH + H+ (R00264, EC 1.2.1.3). Catalysed by aldehyde dehydrogenase (NAD+): SXYL_00811, SXYL_02614.
  3-Phospho-D-glycerate <=> 3-Phosphonooxypyruvate. 3-Phospho-D-glycerate + NAD+ <=> 3-Phosphonooxypyruvate + NADH + H+ (R01513, EC 1.1.1.95). Catalysed by D-3-phosphoglycerate dehydrogenase / 2-oxoglutarate reductase: serA (SXYL_01140).
  Phosphatidate <=> CDP-diacylglycerol. CTP + Phosphatidate <=> Diphosphate + CDP-diacylglycerol (R01799, EC 2.7.7.41). Catalysed by phosphatidate cytidylyltransferase: cdsA (SXYL_01623).
  L-Arogenate <=> L-Phenylalanine. L-Arogenate <=> L-Phenylalanine + H2O + CO2 (R00691, EC 4.2.1.51). Catalysed by prephenate dehydratase: pheA.
  L-Glutamate 5-semialdehyde <=> L-Glutamate. L-Glutamate 5-semialdehyde + NADP+ + H2O <=> L-Glutamate + NADPH + H+ (R13148, EC 1.2.1.88). Catalysed by 1-pyrroline-5-carboxylate dehydrogenase: rocA (SXYL_00347).
  Nitrate <=> Nitrite. Nitrate + Hydroquinone <=> Nitrite + Quinone + H2O (R09497, EC 1.7.5.1). Catalysed by nitrate reductase / nitrite oxidoreductase, alpha subunit: narG; nitrate reductase / nitrite oxidoreductase, beta subunit: narH; nitrate reductase gamma subunit: narI.
  D-Glucose 1-phosphate <=> D-Glucose 6-phosphate (R08639, EC 5.4.2.2). Catalysed by phosphoglucomutase: pgcA.
  UDP-N-acetyl-alpha-D-glucosamine <=> UDP-N-acetyl-D-mannosamine (R00420, EC 5.1.3.14). Catalysed by UDP-N-acetylglucosamine 2-epimerase (non-hydrolysing): mnaA (SXYL_00822).
  Hexadecanoic acid <=> Palmitoyl-CoA. ATP + Hexadecanoic acid + CoA <=> AMP + Palmitoyl-CoA + Diphosphate (R01280, EC 6.2.1.3). Catalysed by long-chain-fatty-acid---CoA ligase: vraA (SXYL_02275), SXYL_02655.
  D-Ribose 5-phosphate <=> 5-Phospho-alpha-D-ribose 1-diphosphate. ATP + D-Ribose 5-phosphate <=> AMP + 5-Phospho-alpha-D-ribose 1-diphosphate (R01049, EC 2.7.6.1). Catalysed by ribose-phosphate pyrophosphokinase: prs (SXYL_02430).
  D-Ribose 5-phosphate + D-Glyceraldehyde 3-phosphate + L-Glutamine <=> Pyridoxal phosphate. D-Ribose 5-phosphate + D-Glyceraldehyde 3-phosphate + L-Glutamine <=> Pyridoxal phosphate + L-Glutamate + 3 H2O + Orthophosphate (R10089, EC 4.3.3.6). Catalysed by pyridoxal 5'-phosphate synthase pdxS subunit: pdxS (SXYL_02402); pyridoxal 5'-phosphate synthase pdxT subunit: pdxT (SXYL_02401).
  2-Oxoadipate <=> Glutaryl-CoA. 2-Oxoadipate + CoA + NAD+ <=> Glutaryl-CoA + CO2 + NADH + H+ (R01933, EC 1.2.1.-). Catalysed by dihydrolipoyl dehydrogenase: lpdA, pdhD; 2-oxoglutarate dehydrogenase E2 component (dihydrolipoamide succinyltransferase): odhB.
  Malonyl-[acyl-carrier protein] + Hexadecanoyl-[acp] <=> 3-Oxostearoyl-[acp]. Hexadecanoyl-[acp] + Malonyl-[acyl-carrier protein] <=> 3-Oxostearoyl-[acp] + Acyl-carrier protein + CO2 (R07762, EC 2.3.1.179). Catalysed by 3-oxoacyl-[acyl-carrier-protein] synthase II: fabF.
  3-Oxostearoyl-[acp] <=> (3R)-3-Hydroxyoctadecanoyl-[acyl-carrier protein]. 3-Oxostearoyl-[acp] + NADPH + H+ <=> (3R)-3-Hydroxyoctadecanoyl-[acyl-carrier protein] + NADP+ (R07763, EC 1.1.1.100). Catalysed by 3-oxoacyl-[acyl-carrier protein] reductase: SXYL_01602, SXYL_01646, fabG.
  (3R)-3-Hydroxyoctadecanoyl-[acyl-carrier protein] <=> (2E)-Octadecenoyl-[acp]. (3R)-3-Hydroxyoctadecanoyl-[acyl-carrier protein] <=> (2E)-Octadecenoyl-[acp] + H2O (R07764, EC 2.3.1.-, 4.2.1.-). Catalysed by 3-hydroxyacyl-[acyl-carrier-protein] dehydratase: fabZ.
  (2E)-Octadecenoyl-[acp] <=> Octadecanoyl-[acyl-carrier protein]. (2E)-Octadecenoyl-[acp] + NADH + H+ <=> Octadecanoyl-[acyl-carrier protein] + NAD+ (R07765, EC 1.3.1.9). Catalysed by enoyl-[acyl-carrier protein] reductase I: fabI.
  Octanoic acid <=> [Lipoyl-carrier protein E2]-N6-octanoyl-L-lysine. ATP + Octanoic acid + Lipoyl-carrier protein E2 <=> [Lipoyl-carrier protein E2]-N6-octanoyl-L-lysine + AMP + Diphosphate (R12429, EC 6.3.1.20). Catalysed by lipoate---protein ligase: SXYL_00194, SXYL_01905.
  CoA <=> Acyl-carrier protein. CoA + Apo-[acyl-carrier protein] <=> Adenosine 3',5'-bisphosphate + Acyl-carrier protein (R01625, EC 2.7.8.7, 2.7.8.-). Catalysed by holo-[acyl-carrier protein] synthase: acpS (SXYL_00855); 4'-phosphopantetheinyl transferase: SXYL_02565.
  Acetoacetyl-CoA <=> Acetoacetate. Succinyl-CoA + Acetoacetate <=> Succinate + Acetoacetyl-CoA (R00410, EC 2.8.3.5). Catalysed by 3-oxoacid CoA-transferase subunit A: SXYL_02362; 3-oxoacid CoA-transferase subunit B: SXYL_02361.
  3-Oxopropanoate <=> beta-Alanine. beta-Alanine + 2-Oxoglutarate <=> 3-Oxopropanoate + L-Glutamate (R00908, EC 2.6.1.19). Catalysed by 4-aminobutyrate aminotransferase: SXYL_00384; 4-aminobutyrate aminotransferase / (S)-3-amino-2-methylpropionate transaminase / 5-aminovalerate transaminase: SXYL_00217.
  Propanoyl-CoA <=> Propanoyl phosphate. Propanoyl-CoA + Orthophosphate <=> Propanoyl phosphate + CoA (R00921, EC 2.3.1.8). Catalysed by phosphate acetyltransferase: eutD.
  Propanoyl-CoA <=> 2-Methylacetoacetyl-CoA. Propanoyl-CoA + Acetyl-CoA <=> CoA + 2-Methylacetoacetyl-CoA (R00927, EC 2.3.1.16). Catalysed by acetyl-CoA acyltransferase: SXYL_02652.
  Propanoyl-CoA <=> Enzyme N6-(S-propyldihydrolipoyl)lysine. Propanoyl-CoA + Enzyme N6-(dihydrolipoyl)lysine <=> CoA + Enzyme N6-(S-propyldihydrolipoyl)lysine (R10998, EC 2.3.1.168). Catalysed by 2-oxoisovalerate dehydrogenase E2 component (dihydrolipoyl transacylase): SXYL_01340.
  L-Glutamate <=> L-Glutamine. L-Glutamine + H2O <=> L-Glutamate + Ammonia (R00256, EC 3.5.1.2, 6.3.5.5). Catalysed by carbamoyl-phosphate synthase large subunit: carB; carbamoyl-phosphate synthase small subunit: carA; phosphoribosylformylglycinamidine synthase subunit PurQ / glutaminase: purQ.
  2-Oxoglutaramate <=> 2-Oxoglutarate. 2-Oxoglutaramate + H2O <=> 2-Oxoglutarate + Ammonia (R00269, EC 3.5.1.3). Catalysed by omega-amidase: SXYL_00894.
  L-Glutamate <=> D-Glutamate (R00260, EC 5.1.1.3). Catalysed by glutamate racemase: murI (SXYL_01792).
  2-Oxoglutarate <=> L-Glutamate. 2 L-Glutamate + NADP+ <=> L-Glutamine + 2-Oxoglutarate + NADPH + H+ (R00114, EC 1.4.1.13). Catalysed by glutamate synthase (NADPH) large chain: gltB; glutamate synthase (NADPH) small chain: gltD.
  L-Glutamate <=> (S)-1-Pyrroline-5-carboxylate. (S)-1-Pyrroline-5-carboxylate + NAD+ + 2 H2O <=> L-Glutamate + NADH + H+ (R00707, EC 1.2.1.88). Catalysed by 1-pyrroline-5-carboxylate dehydrogenase: rocA.
  2-Oxoglutarate <=> L-Glutamate. L-Glutamate + NAD+ + H2O <=> 2-Oxoglutarate + Ammonia + NADH + H+ (R00243, EC 1.4.1.2). Catalysed by glutamate dehydrogenase: SXYL_01964, SXYL_02326.
  L-erythro-4-Hydroxyglutamate <=> L-1-Pyrroline-3-hydroxy-5-carboxylate. L-1-Pyrroline-3-hydroxy-5-carboxylate + NAD+ + 2 H2O <=> L-erythro-4-Hydroxyglutamate + NADH + H+ (R04444, EC 1.2.1.88). Catalysed by 1-pyrroline-5-carboxylate dehydrogenase: rocA.
  L-erythro-4-Hydroxyglutamate <=> L-1-Pyrroline-3-hydroxy-5-carboxylate. L-1-Pyrroline-3-hydroxy-5-carboxylate + NADP+ + 2 H2O <=> L-erythro-4-Hydroxyglutamate + NADPH + H+ (R04445, EC 1.2.1.88). Catalysed by 1-pyrroline-5-carboxylate dehydrogenase: rocA.
  L-erythro-4-Hydroxyglutamate <=> L-4-Hydroxyglutamate semialdehyde. L-erythro-4-Hydroxyglutamate + NADH + H+ <=> L-4-Hydroxyglutamate semialdehyde + NAD+ + H2O (R05051, EC 1.2.1.88). Catalysed by 1-pyrroline-5-carboxylate dehydrogenase: rocA.
  (4R)-4-Hydroxy-2-oxoglutarate <=> L-erythro-4-Hydroxyglutamate. D-Aspartate + (4R)-4-Hydroxy-2-oxoglutarate <=> Oxaloacetate + L-erythro-4-Hydroxyglutamate (R05053, EC 2.6.1.21). Catalysed by D-alanine transaminase: dat (SXYL_01115).
  Glycolaldehyde <=> Glycolate. Glycolaldehyde + NAD+ + H2O <=> Glycolate + NADH + H+ (R01333, EC 1.2.1.21). Catalysed by lactaldehyde dehydrogenase / glycolaldehyde dehydrogenase: SXYL_00417.
  Pyridoxine <=> Pyridoxine phosphate. ATP + Pyridoxine <=> ADP + Pyridoxine phosphate (R01909, EC 2.7.1.35). Catalysed by pyridoxine kinase: SXYL_02268.
  Glycine <=> L-2-Amino-3-oxobutanoic acid. Acetyl-CoA + Glycine <=> CoA + L-2-Amino-3-oxobutanoic acid (R00371, EC 2.3.1.29). Catalysed by glycine C-acetyltransferase: SXYL_02370.
  Ammonia <=> Carbamoyl phosphate. ATP + Ammonia + HCO3- <=> ADP + Carbamoyl phosphate + H2O (R00150, EC 2.7.2.2). Catalysed by carbamate kinase: arcC (SXYL_02488).
  Carbamoyl phosphate + Oxamate <=> Oxalureate. Carbamoyl phosphate + Oxamate <=> Orthophosphate + Oxalureate (R02937, EC 2.1.3.5). Catalysed by oxamate carbamoyltransferase subunit AllF: fdrA (SXYL_02491).
  Acetate <=> Acetyl adenylate. ATP + Acetate <=> Diphosphate + Acetyl adenylate (R00316, EC 6.2.1.1). Catalysed by acetyl-CoA synthetase: acsA, SXYL_02616.
  Acetyl adenylate <=> Acetyl-CoA. Acetyl adenylate + CoA <=> AMP + Acetyl-CoA (R00236, EC 6.2.1.1). Catalysed by acetyl-CoA synthetase: acsA, SXYL_02616.
  Acetaldehyde <=> Acetate. Acetaldehyde + NAD+ + H2O <=> Acetate + NADH + H+ (R00710, EC 1.2.1.3). Catalysed by aldehyde dehydrogenase (NAD+): SXYL_00811, SXYL_02614.
  Acetaldehyde <=> Acetate. Acetaldehyde + NADP+ + H2O <=> Acetate + NADPH + H+ (R00711, EC 1.2.1.-). Catalysed by aldehyde dehydrogenase: SXYL_00173.
  (S)-Lactate <=> Lactoyl-CoA. Lactoyl-CoA + Propanoate <=> (S)-Lactate + Propanoyl-CoA (R01449, EC 2.8.3.1). Catalysed by propionate CoA-transferase: SXYL_02656.
  (S)-Lactate <=> (R)-Lactate (R01450, EC 5.1.2.1). Catalysed by lactate racemase: SXYL_00202.
  Methylglyoxal <=> Pyruvate. Methylglyoxal + NAD+ + H2O <=> Pyruvate + NADH + H+ (R00203, EC 1.2.1.22). Catalysed by lactaldehyde dehydrogenase / glycolaldehyde dehydrogenase: SXYL_00417.
  Pyruvate <=> Acetyl phosphate. Pyruvate + Orthophosphate + Oxygen <=> Acetyl phosphate + Hydrogen peroxide + CO2 (R00207, EC 1.2.3.3). Catalysed by pyruvate oxidase: cidC (SXYL_00367).
  Acetyl phosphate <=> Acetate. Acetyl phosphate + H2O <=> Acetate + Orthophosphate (R00317, EC 3.6.1.7). Catalysed by acylphosphatase: SXYL_01470.
  Pyruvate <=> Acetyl-CoA. Acetyl-CoA + Formate <=> CoA + Pyruvate (R00212, EC 2.3.1.54). Catalysed by formate C-acetyltransferase: pflB (SXYL_01024).
  Pyruvate <=> (S)-Lactate. (S)-Lactate + NAD+ <=> Pyruvate + NADH + H+ (R00703, EC 1.1.1.27). Catalysed by L-lactate dehydrogenase: ldh2 (SXYL_00276), ldh1 (SXYL_01103).
  Pyruvate <=> (R)-Lactate. (R)-Lactate + NAD+ <=> Pyruvate + NADH + H+ (R00704, EC 1.1.1.28). Catalysed by D-lactate dehydrogenase: ldh3 (SXYL_00325).
  Pyruvate <=> L-Cysteine. L-Cysteine + H2O <=> Hydrogen sulfide + Pyruvate + Ammonia (R00782, EC 4.4.1.1, 4.4.1.13). Catalysed by cysteine-S-conjugate beta-lyase: SXYL_02642; cystathionine gamma-lyase / homocysteine desulfhydrase: metB.
  L-Cystine <=> Thiocysteine. L-Cystine + H2O <=> Pyruvate + Ammonia + Thiocysteine (R02408, EC 4.4.1.1, 4.4.1.13). Catalysed by cysteine-S-conjugate beta-lyase: SXYL_02642; cystathionine gamma-lyase / homocysteine desulfhydrase: metB.
  Pyruvate <=> D-Alanine. D-Alanine + 2-Oxoglutarate <=> Pyruvate + D-Glutamate (R01148, EC 2.6.1.21). Catalysed by D-alanine transaminase: dat.
  D-Alanine <=> D-Alanyl-D-alanine. ATP + 2 D-Alanine <=> ADP + Orthophosphate + D-Alanyl-D-alanine (R01150, EC 6.3.2.4). Catalysed by D-alanine-D-alanine ligase: ddl (SXYL_00849).
  D-Alanine <=> O-D-Alanyl-poly(ribitol phosphate). ATP + D-Alanine + Poly(ribitol phosphate) <=> AMP + Diphosphate + O-D-Alanyl-poly(ribitol phosphate) (R02718, EC 6.1.1.13). Catalysed by D-alanine--poly(phosphoribitol) ligase subunit 1: dltA (SXYL_01990); D-alanine--poly(phosphoribitol) ligase subunit 2: dltC (SXYL_01988).
  Pyruvate <=> D-Alanine. D-Amino acid + Pyruvate <=> 2-Oxo acid + D-Alanine (R01344, EC 2.6.1.21). Catalysed by D-alanine transaminase: dat.
  D-Cysteine <=> Pyruvate. D-Cysteine + H2O <=> Hydrogen sulfide + Ammonia + Pyruvate (R01874, EC 4.4.1.15). Catalysed by D-cysteine desulfhydrase: SXYL_00372.
  L-Cysteine + [Enzyme]-cysteine <=> [Enzyme]-S-sulfanylcysteine. [Enzyme]-cysteine + L-Cysteine <=> [Enzyme]-S-sulfanylcysteine + L-Alanine (R07460, EC 2.8.1.7). Catalysed by cysteine desulfurase: SXYL_01148, SXYL_01238.
  Phosphoenolpyruvate <=> Pyruvate. Nucleoside triphosphate + Pyruvate <=> NDP + Phosphoenolpyruvate (R02320, EC 2.7.1.40). Catalysed by pyruvate kinase: pyk.
  Glyoxylate <=> Glycolate. Glycolate + NAD+ <=> Glyoxylate + NADH + H+ (R00717, EC 1.1.1.26). Catalysed by glyoxylate reductase: SXYL_01992.
  2-Oxoglutarate <=> Succinyl-CoA. 2-Oxoglutarate + CoA + NAD+ <=> Succinyl-CoA + CO2 + NADH + H+ (R08549, EC 1.2.1.105). Catalysed by 2-oxoglutarate dehydrogenase E1 component: odhA; dihydrolipoyl dehydrogenase: lpdA, pdhD; 2-oxoglutarate dehydrogenase E2 component (dihydrolipoamide succinyltransferase): odhB.
  D-Glutamate <=> D-Glutamine. D-Glutamine + H2O <=> D-Glutamate + Ammonia (R01579, EC 3.5.1.2). Catalysed by phosphoribosylformylglycinamidine synthase subunit PurQ / glutaminase: purQ.
  trans,trans-Farnesyl diphosphate <=> Squalene. 2 trans,trans-Farnesyl diphosphate + NADPH + H+ <=> Squalene + 2 Diphosphate + NADP+ (R06223, EC 2.5.1.21). Catalysed by farnesyl-diphosphate farnesyltransferase: SXYL_01204.
  2-Hydroxy-6-oxoocta-2,4,7-trienoate <=> 3-Vinylcatechol. 3-Vinylcatechol + Oxygen <=> 2-Hydroxy-6-oxoocta-2,4,7-trienoate (R05404, EC 1.13.11.2). Catalysed by catechol 2,3-dioxygenase: SXYL_00411, SXYL_01694.
  (S)-Methylmalonate semialdehyde <=> Methylmalonate. (S)-Methylmalonate semialdehyde + NAD+ + H2O <=> Methylmalonate + NADH + H+ (R03869, EC 1.2.1.3). Catalysed by aldehyde dehydrogenase (NAD+): SXYL_00811, SXYL_02614.
  (S)-Methylmalonate semialdehyde <=> L-3-Aminoisobutanoate. L-3-Aminoisobutanoate + 2-Oxoglutarate <=> (S)-Methylmalonate semialdehyde + L-Glutamate (R04188, EC 2.6.1.22). Catalysed by 4-aminobutyrate aminotransferase / (S)-3-amino-2-methylpropionate transaminase / 5-aminovalerate transaminase: SXYL_00217.
  2-Methylpropanoyl-CoA <=> [Dihydrolipoyllysine-residue (2-methylpropanoyl)transferase] S-(2-methylpropanoyl)dihydrolipoyllysine. 2-Methylpropanoyl-CoA + Enzyme N6-(dihydrolipoyl)lysine <=> CoA + [Dihydrolipoyllysine-residue (2-methylpropanoyl)transferase] S-(2-methylpropanoyl)dihydrolipoyllysine (R02662, EC 2.3.1.168). Catalysed by 2-oxoisovalerate dehydrogenase E2 component (dihydrolipoyl transacylase): SXYL_01340.
  D-Phenylalanine <=> Phenylpyruvate. D-Phenylalanine + 2-Oxoglutarate <=> Phenylpyruvate + D-Glutamate (R01582, EC 2.6.1.21). Catalysed by D-alanine transaminase: dat.
  Itaconate <=> Itaconyl-CoA. ATP + Itaconate + CoA <=> ADP + Orthophosphate + Itaconyl-CoA (R02404, EC 6.2.1.5). Catalysed by succinyl-CoA synthetase alpha subunit: sucD; succinyl-CoA synthetase beta subunit: sucC.
  Glycerone phosphate <=> 2-Deoxy-5-keto-D-gluconic acid 6-phosphate. 2-Deoxy-5-keto-D-gluconic acid 6-phosphate <=> 3-Oxopropanoate + Glycerone phosphate (R05378, EC 4.1.2.29). Catalysed by 6-phospho-5-dehydro-2-deoxy-D-gluconate aldolase: iolJ (SXYL_00039).
  D-Ribulose 5-phosphate <=> D-Ribitol 5-phosphate. D-Ribitol 5-phosphate + NADP+ <=> D-Ribulose 5-phosphate + NADPH + H+ (R01525, EC 1.1.1.405). Catalysed by ribitol-5-phosphate 2-dehydrogenase (NADP+): SXYL_00386, SXYL_02332.
  D-Ribulose 5-phosphate <=> D-Ribulose. ATP + D-Ribulose <=> ADP + D-Ribulose 5-phosphate (R01526, EC 2.7.1.16). Catalysed by L-ribulokinase: araB1 (SXYL_00607), araB2 (SXYL_02331).
  GTP <=> Guanosine 3'-diphosphate 5'-triphosphate. ATP + GTP <=> AMP + Guanosine 3'-diphosphate 5'-triphosphate (R00429, EC 2.7.6.5). Catalysed by GTP diphosphokinase / guanosine-3',5'-bis(diphosphate) 3'-diphosphatase: relA (SXYL_01226); GTP pyrophosphokinase: SXYL_00436, SXYL_01926.
  Guanosine 3'-diphosphate 5'-triphosphate <=> Guanosine 3',5'-bis(diphosphate). Guanosine 3'-diphosphate 5'-triphosphate + H2O <=> Guanosine 3',5'-bis(diphosphate) + Orthophosphate (R03409, EC 3.6.1.11, 3.6.1.40). Catalysed by exopolyphosphatase / guanosine-5'-triphosphate,3'-diphosphate pyrophosphatase: ppx (SXYL_00471).
